HOT1A3_2OrMore_gapfill_model_SEED_model (wosnat/HOT1A3-model): beta-Alanine metabolism
Organism: an organism or community that the file does not name
6 reactions and 9 genes.
The model file names no subsystems; reactions are grouped by the subsystem or pathway that their identifiers have in BiGG, VMH, KEGG or MetaCyc, so a group may be only a fragment of its pathway.

1. 3 Oxopropanoate NAD plus oxidoreductase decarboxylating CoA acetylating, EC 1.2.1.18, 1.2.1.27
   NAD + CoA + 3-Oxopropanoate ⇌ NADH + CO2 + Acetyl-CoA  (cytosol_0)
   Genes: ACZ81_RS16015 or ACZ81_RS16580

2. 3 Oxopropanoate NADP plus oxidoreductase decarboxylating CoA acetylating, EC 1.2.1.18
   NADP + CoA + 3-Oxopropanoate ⇌ NADPH + CO2 + Acetyl-CoA  (cytosol_0)
   Genes: ACZ81_RS16580 or ACZ81_RS16015

3. 3-Hydroxypropionyl-CoA hydro-lyase, EC 4.2.1.116, 4.2.1.17
   3-Hydroxypropanoyl-CoA ⇌ H2O + Acrylyl-CoA  (cytosol_0)
   Genes: ACZ81_RS02650 or ACZ81_RS14040 or ACZ81_RS06160 or ACZ81_RS12490

4. L aspartate 1 carboxy lyase beta alanine forming, EC 4.1.1.11, 4.1.1.15
   L-Aspartate + H+ → CO2 + beta-Alanine  (cytosol_0)
   Genes: ACZ81_RS17835

5. 3 aminopropanal NAD plus oxidoreductase, EC 1.2.1.-, 1.2.1.19, 1.2.1.3
   NADH + 2 H+ + beta-Alanine ⇌ H2O + NAD + 3-Aminopropanal  (cytosol_0)
   Genes: ACZ81_RS02375

6. Pantoate beta alanine ligase AMP forming, EC 6.3.2.1
   ATP + beta-Alanine + Pantoate → PPi + AMP + 2 H+ + PAN  (cytosol_0)
   Genes: ACZ81_RS17830